Lactobacillus plantarum strain Lp1612 (Tjmoutinho/Lactobacillus): Glycine, serine and threonine metabolism
Organism: Lactiplantibacillus plantarum
21 reactions and 28 genes.
The model file names no subsystems; reactions are grouped by the subsystem or pathway that their identifiers have in BiGG, VMH, KEGG or MetaCyc, so a group may be only a fragment of its pathway.

- ATP + L-Aspartate <-> ADP + 4-Phospho-L-aspartate in the cytosol. ATP:L-aspartate 4-phosphotransferase (EC 2.7.2.4), encoded by (1590_._181_._peg_._1935 or 1590_._181_._peg_._783) or 1590_._181_._peg_._20.
- NADPH + H+ + 4-Phospho-L-aspartate -> NADP + Phosphate + L-Aspartate4-semialdehyde in the cytosol. L-Aspartate-4-semialdehyde:NADP+ oxidoreductase (phosphorylating) (EC 1.2.1.11), encoded by 1590_._181_._peg_._2172 or 1590_._181_._peg_._2172.
- NAD + L-Homoserine <-> NADH + H+ + L-Aspartate4-semialdehyde in the cytosol. L-Homoserine:NAD+ oxidoreductase (EC 1.1.1.3), encoded by (1590_._181_._peg_._2144 or 1590_._181_._peg_._2685) or (1590_._181_._peg_._2144 or 1590_._181_._peg_._2685).
- NADP + L-Homoserine <-> NADPH + H+ + L-Aspartate4-semialdehyde in the cytosol. L-Homoserine:NADP+ oxidoreductase (EC 1.1.1.3), encoded by (1590_._181_._peg_._2144 or 1590_._181_._peg_._2685) or (1590_._181_._peg_._2144 or 1590_._181_._peg_._2685).
- ATP + Glycerate <-> ADP + H+ + 3-Phosphoglycerate in the cytosol. ATP:(R)-glycerate 3-phosphotransferase (EC 2.7.1.31), encoded by 1590_._181_._peg_._2797.
- NAD + 3-Phosphoglycerate <-> NADH + H+ + 3-Phosphonooxypyruvate in the cytosol. 3-Phospho-D-glycerate:NAD+ 2-oxidoreductase (EC 1.1.1.95), encoded by 1590_._181_._peg_._2349 or 1590_._181_._peg_._301.
- 2-Oxoglutarate + phosphoserine <-> L-Glutamate + 3-Phosphonooxypyruvate in the cytosol. 3-Phosphoserine:2-oxoglutarate aminotransferase (EC 2.6.1.52), encoded by 1590_._181_._peg_._300.
- NADP + Glycerate <-> NADPH + H+ + Hydroxypyruvate in the cytosol. D-Glycerate:NADP+ 2-oxidoreductase (EC 1.1.1.79, 1.1.1.81), encoded by 1590_._181_._peg_._2559 or 1590_._181_._peg_._2559.
- NAD + Glycerate <-> NADH + H+ + Hydroxypyruvate in the cytosol. D-Glycerate:NAD+ 2-oxidoreductase (EC 1.1.1.26, 1.1.1.29, 1.1.1.81), encoded by 1590_._181_._peg_._2559 or 1590_._181_._peg_._2559 or 1590_._181_._peg_._2559.
- ATP + L-Homoserine <-> ADP + H+ + O-Phospho-L-homoserine in the cytosol. ATP:L-homoserine O-phosphotransferase (EC 2.7.1.39), encoded by 1590_._181_._peg_._2684.
- H2O + O-Phospho-L-homoserine -> Phosphate + L-Threonine in the cytosol. O-phospho-L-homoserine phosphate-lyase (adding water;L-threonine-forming) (EC 4.2.3.1, 4.2.99.2), encoded by 1590_._181_._peg_._2321.
- Glycine + L-Arginine <-> Ornithine + Glycocyamine in the cytosol. L-Arginine:glycine amidinotransferase (EC 2.1.4.1), encoded by 1590_._181_._peg_._542.
- NADP + Choline <-> NADPH + H+ + Betaine aldehyde in the cytosol. rxn12191 (EC 1.1.1.-, 1.1.1.1), encoded by 1590_._181_._peg_._1509 or 1590_._181_._peg_._183 or 1590_._181_._peg_._2881 or 1590_._181_._peg_._3133 or 1590_._181_._peg_._496.
- NAD + Choline <-> NADH + H+ + Betaine aldehyde in the cytosol. choline dehydrogenase (EC 1.1.1.1), encoded by 1590_._181_._peg_._1509 or 1590_._181_._peg_._183 or 1590_._181_._peg_._2881 or 1590_._181_._peg_._3133 or 1590_._181_._peg_._496.
- H2O + Cystathionine -> NH3 + L-Cysteine + 2-Oxobutyrate in the cytosol. L-cystathionine cysteine-lyase (deaminating; 2-oxobutanoate-forming) (EC 4.4.1.1), encoded by 1590_._181_._peg_._253.
- L-Serine + H+ + H2S <-> H2O + L-Cysteine in the cytosol. L-serine hydro-lyase (adding hydrogen sulfide, L-cysteine-forming) (EC 4.2.1.22), encoded by 1590_._181_._peg_._252.
- D-Serine -> NH3 + Pyruvate in the cytosol. D-serine ammonia-lyase (EC 4.3.1.18), encoded by 1590_._181_._peg_._2337.
- L-Serine -> NH3 + Pyruvate in the cytosol. L-serine ammonia-lyase (EC 4.2.1.13, 4.3.1.17, 4.3.1.19), encoded by 1590_._181_._peg_._46 and 1590_._181_._peg_._47.
- H2O + Glycine + 5-10-Methylenetetrahydrofolate <-> L-Serine + Tetrahydrofolate in the cytosol. 5,10-Methylenetetrahydrofolate:glycine hydroxymethyltransferase (EC 2.1.2.1), encoded by 1590_._181_._peg_._718.
- L-Serine + Indoleglycerol phosphate -> H2O + L-Tryptophan + Glyceraldehyde3-phosphate in the cytosol. L-serine hydro-lyase [adding 1-C-(indol-3-yl)glycerol 3-phosphate; L-tryptophan and glyceraldehyde-3-phosphate-forming] (EC 4.2.1.20), encoded by 1590_._181_._peg_._1515 and 1590_._181_._peg_._1516.
- Tetrahydrofolate + S-Aminomethyldihydrolipoylprotein -> NH3 + 5-10-Methylenetetrahydrofolate + Dihydrolipolprotein in the cytosol. S-aminomethyldihydrolipoylprotein:(6S)-tetrahydrofolate aminomethyltransferase (ammonia-forming) (EC 2.1.2.10), encoded by 1590_._181_._peg_._2287.

Genes: 1590_._181_._peg_._46, 1590_._181_._peg_._47, 1590_._181_._peg_._1935, 1590_._181_._peg_._783, 1590_._181_._peg_._20, 1590_._181_._peg_._2797, 1590_._181_._peg_._718, 1590_._181_._peg_._2144, 1590_._181_._peg_._2685, 1590_._181_._peg_._2172, 1590_._181_._peg_._2559, 1590_._181_._peg_._2684, 1590_._181_._peg_._542, 1590_._181_._peg_._1509, 1590_._181_._peg_._183, 1590_._181_._peg_._2881, 1590_._181_._peg_._3133, 1590_._181_._peg_._496, 1590_._181_._peg_._2321, 1590_._181_._peg_._252, 1590_._181_._peg_._2349, 1590_._181_._peg_._301, 1590_._181_._peg_._2287, 1590_._181_._peg_._253, 1590_._181_._peg_._2337, 1590_._181_._peg_._1515, 1590_._181_._peg_._1516, 1590_._181_._peg_._300